158 (SBRG/bigg_models): Exchange and demand reactions
Organism: an organism or community that the file does not name
344 reactions.

Boundary reactions, extracellular, leaves the system: Cadmium; Cys-Gly; Choline; N,N'-diacetylchitobiose; Citrate; Chloramphenicol; CMP; coprogen; core oligosaccharide lipid A; core oligosaccharide lipid A diphosphate; Biotin; Butyrate (n-C4:0); butanesulfonate; Cobinamide; Cob(I)alamin; (R)-Propane-1,2-diol; (S)-Propane-1,2-diol; 1,4-alpha-D-glucan; 1,5-Diaminopentane; 2',3'-Cyclic AMP; 2',3'-Cyclic CMP; 2',3'-Cyclic GMP; 2',3'-Cyclic UMP; 2,3-diaminopropionate; meso-2,6-Diaminoheptanedioate; 2-Dehydro-3-deoxy-D-gluconate; 3,4-Dihydroxyphenylacetaldehyde; 3'-AMP; 3'-cmp; 3'-GMP; 3-hydroxycinnamic acid; 3-Hydroxypropanoate; 3-(3-hydroxy-phenyl)propionate; 3'-UMP; 4-Aminobutanoate; 4-Hydroxyphenylacetaldehyde; 5-Dehydro-D-gluconate; 5-Methylthio-D-ribose; L-alanine-D-glutamate; L-alanine-D-glutamate-meso-2,6-diaminoheptanedioate; L-alanine-D-glutamate-meso-2,6-diaminoheptanedioate-D-alanine; L-alanine-L-glutamate; Acetate; Acetoacetate; Acetaldehyde; N-Acetyl-D-galactosamine; N-Acetyl-D-galactosamine 1-phosphate; N-Acetyl-D-glucosamine; N-Acetyl-D-glucosamine 1-phosphate; N-Acetyl-D-mannosamine; N-Acetylmuramate; N-Acetylneuraminate; 4-Amino-4-deoxy-L-arabinose modified core oligosaccharide lipid A; O-Acetyl-L-serine; Adenine; Adenosine; Adenosylcobalamin; silver; Agmatine; 2-Oxoglutarate; beta-Alanine; D-Alanine; L-Alanine; D-Alanyl-D-alanine; D-Allose; Allantoin; AMP; N-Acetyl-D-glucosamine(anhydrous)N-Acetylmuramic acid; L-Arabinose; Arbutin; aerobactin minus Fe3; Aerobactin; L-Arginine; L-Ascorbate; L-Asparagine; arsenite; L-Aspartate; coprogen unloaded (no Fe(III)); L-Carnitine; D-Carnitine; Cytosine; Cu+; Hydrogen cyanide; Cyanate; D-Cysteine; L-Cysteine; Cytidine; Deoxyadenosine; dAMP; Decanoate (n-C10:0); dCMP; Deoxycytidine; Dodecanoate (n-C12:0); dGMP; Deoxyguanosine; Dihydroxyacetone; dIMP; Deoxyinosine; Dimethyl sulfide; Dimethyl sulfoxide; Dopamine; doxorubicin; dTMP; dUMP; Deoxyuridine; (enterobacterial common antigen)x4 core oligosaccharide lipid A; phosphoethanolamine KDO(2)-lipid (A); Enterochelin; Ethanolamine; ethanesulfonate; Ethanol; D-Fructose 6-phosphate; Formaldehyde; Fe(III)dicitrate; ferric 2,3-dihydroxybenzoylserine; Fe(III)hydroxamate; Fe(III)hydoxamate, unloaded; Ferrichrome; Ferrichrome minus Fe(III); Fe-enterobactin; ferroxamine; ferroxamine minus Fe(3); Formate; D-Fructose; fructoselysine; D-Fructuronate; L-Fucose; Fumarate; fusidic acid; D-Glucose 1-phosphate; sn-Glycero-3-phosphocholine; sn-Glycero-3-phosphoethanolamine; Glycerophosphoglycerol; sn-Glycero-3-phospho-1-inositol; Glycerophosphoserine; D-Glucose 6-phosphate; D-Galactose; beta D-Galactose; alpha-D-Galactose 1-phosphate; D-Galactarate; D-Galactonate; L-Galactonate; Galactitol; D-Galacturonate; D-Glucosamine; D-Glucosamine 6-phosphate; gamma-butyrobetaine; GDP; D-Gluconate; D-Glucarate.

Boundary reactions, extracellular, leaves the system: D-Glucuronate; D-Glucuronate 1-phosphate; L-Glutamine; L-Glutamate; Glycine; D-Glyceraldehyde; Glycine betaine; Glycerol; (R)-Glycerate; Glycerol 2-phosphate; Glycerol 3-phosphate; Glycolate; GMP; Guanosine; Oxidized glutathione; Reduced glutathione; GTP; Guanine; H2; Hydrogen peroxide; Hydrogen sulfide; hepta-acylated core oligosaccharide lipid A (E. coli); hepta-acylated KDO(2)-lipid (A); Hexadecanoate (n-C16:0); Hexadecenoate (n-C16:1); Hg2+; L-Histidine; L-Homoserine; Hexanoate (n-C6:0); Hypoxanthine; L-Idonate; L-Isoleucine; IMP; Indole; myo-Inositol; Inosine; Isethionic acid; KDO(2)-lipid IV(A); D-Lactate; L-Lactate; Lactose; L-Leucine; KDO(2)-lipid (A); cold adapted KDO(2)-lipid (A); Lipoate; L-Lysine; L-Lyxose; D-Malate; L-Malate; Maltose; Maltohexaose; Maltopentaose; Maltotriose; Maltotetraose; D-Mannose; D-Mannose 6-phosphate; 2(alpha-D-Mannosyl)-D-glycerate; Melibiose; Methanol; D-Methionine; L-Methionine; L-methionine-R-sulfoxide; L-Methionine Sulfoxide; minocycline; myo-Inositol hexakisphosphate; S-Methyl-L-methionine; D-Mannitol; methanesulfonate; Nitrous oxide; NMN; Nitric oxide; Nitrite; Nitrate; novobiocin; (O16 antigen)x4 core oligosaccharide lipid A; Superoxide anion; octadecanoate (n-C18:0); octadecenoate (n-C18:1); octanoate (n-C8:0); Ornithine; Orotate; Phenylacetaldehyde; Phenethylamine; L-Phenylalanine; Protoheme; (R)-Pantothenate; Propionate (n-C3:0); Propanal; Phenylpropanoate; Phosphonate; L-Proline; L-Prolinylglycine; psicoselysine; O-Phospho-L-serine; Putrescine; Pyridoxamine; Pyridoxal; Pyridoxine; Pyruvate; Quinate; alpha-D-Ribose 5-phosphate; rifampin; D-Ribose; L-Rhamnose; D-Sorbitol; D-Serine; L-Serine; Shikimate; sulfur dioxide; Sulfite; Spermidine; Succinate; Sucrose; sulfoacetate; D-tartrate; L-tartrate; Taurine; Thiocyanate; Thiamin; L-Threonine; L-Threonine O-3-phosphate; Thymine; Thymidine; trimethylamine; Trimethylamine N-oxide; Trehalose; L-Tryptophan; Thiosulfate; tetradecanoate (n-C14:0); tetradecenoate (n-C14:1); tetracycline; Tyramine; L-Tyrosine; Phosphotyrosine; UDP-N-acetyl-D-glucosamine; UDP-N-acetyl-D-galactosamine; UDPglucose; UDPgalactose; UDP-D-glucuronate; UMP; Uracil; Urea; Uridine; L-Valine; Xanthine; Xanthosine 5'-phosphate; Xanthosine; D-Xylose; L-Xylulose; 3 Hydroxyphenylacetic acid.

Boundary reactions, extracellular, leaves the system: 4 Hydroxyphenylacetic acid; 3 Nitrotyramine; 6 Aminopenicillanic acid; Penicillin G; Phenylacetic acid; Salicin; D Galactosamine; Raffinose; O6 antigen x4 core oligosaccharide lipid A; D-Arabinose; 4-Hydroxyphenylacetate.

Boundary reactions, extracellular, both ways: Chloride; CO2; Co2+; Ammonium; Calcium; Cu2+; Fe2+; Fe3+; D-Glucose; H+; H2O; potassium; magnesium; Mn2+; Molybdate; Sodium; Nicotinate; nickel; O2; Phosphate; Selenate; selenite; Sulfate; tungstate; Zinc.

Boundary reactions, cytosol, leaves the system: p-Cresol; 5'-deoxyribose; Aminoacetaldehyde; S-Adenosyl-4-methylthio-2-oxobutanoate; (2R,4S)-2-methyl-2,3,3,4-tetrahydroxytetrahydrofuran; Oxamate.

Boundary reactions, periplasm, leaves the system: 2 3 2'3' Tetrakis beta hydroxymyristoyl D glucosaminyl 1 6 beta D glucosamine 1 4' bisphosphate.

Boundary reactions, cytosol, both ways: 5,6,7,8-Tetrahydrofolate.